One subsystem of Path2Models BMID000000141618, a genome-scale metabolic model of Nocardioides sp. (strain BAA-499 / JS614): 25 reactions and 89 genes.
The model assigns no subsystems; reactions are grouped by the KEGG pathway of their KEGG reaction, so a group may be only a fragment of its pathway. Arrows are two-way because the pipeline did not curate directions.

reaction | equation | compartment | EC | gene rule | PMID
Butanoyl-CoA:oxygen 2-oxidoreductase | H(+) + crotonoyl-CoA(4-) + FADH2 ⇌ H(+) + butanoyl-CoA + FAD | intracellular | 1.3.3.6, 1.3.8.1, 1.3.8.7, 1.3.99.-, 1.3.99.2, 1.3.99.3 | Noca_3506 or Noca_0046 or Noca_1832 or Noca_2604 or Noca_4130 or Noca_4554 or Noca_0437 | -
Butanoyl-CoA:(acceptor) 2,3-oxidoreductase | H(+) + NADH(2-) + crotonoyl-CoA(4-) ⇌ butanoyl-CoA + NAD(+) | intracellular | 1.3.1.44, 1.3.8.1, 1.3.99.2 | Noca_3506 or Noca_0046 or Noca_0437 or Noca_1832 or Noca_2604 or Noca_4130 or Noca_4554 or MetaCyc_GH4V_1822_MONOMER | -
butanal:NAD+ oxidoreductase (CoA-acylating) | H(+) + NADH(2-) + butanoyl-CoA ⇌ butanal + CoA + NAD(+) | intracellular | 1.2.1.10, 1.2.1.57 | Noca_1650 or Noca_2150 | -
R03545 | H(+) + butanal + NADPH ⇌ butan-1-ol + NADP(+) | intracellular | 1.1.1.- | - | -
R03544 | H(+) + NADH(2-) + butanal ⇌ butan-1-ol + NAD(+) | intracellular | 1.1.1.- | - | -
(S)-3-Hydroxybutanoyl-CoA:NAD+ oxidoreductase | H(+) + NADH(2-) + acetoacetyl-CoA(4-) ⇌ (S)-3-hydroxybutanoyl-CoA(4-) + NAD(+) | intracellular | 1.1.1.157, 1.1.1.211, 1.1.1.35 | Noca_4562 or Noca_1784 or Noca_4074 or Noca_4294 | -
(S)-3-Hydroxybutanoyl-CoA hydro-lyase | H2O + crotonoyl-CoA(4-) ⇌ (S)-3-hydroxybutanoyl-CoA(4-) | intracellular | 4.2.1.-, 4.2.1.116, 4.2.1.17, 4.2.1.55 | Noca_0288 or Noca_0802 or Noca_2127 or Noca_2726 or Noca_2743 or Noca_4139 or Noca_4562 or MetaCyc_GH4V_874_MONOMER or MetaCyc_GH4V_879_MONOMER or MetaCyc_GH4V_2162_MONOMER | -
(S)-3-Hydroxybutanoyl-CoA 3-epimerase | (R)-3-hydroxybutanoyl-CoA(4-) ⇌ (S)-3-hydroxybutanoyl-CoA(4-) | intracellular | 5.1.2.3 | Noca_4562 | -
(S)-3-Hydroxybutanoyl-CoA:NADP+ oxidoreductase | H(+) + acetoacetyl-CoA(4-) + NADPH ⇌ (S)-3-hydroxybutanoyl-CoA(4-) + NADP(+) | intracellular | 1.1.1.157, 1.1.1.35 | Noca_1784 or Noca_4074 or Noca_4294 or Noca_4562 | -
Succinate-semialdehyde:NADP+ oxidoreductase | 2 H(+) + succinate(2-) + NADPH ⇌ 4-oxobutanoate + H2O + NADP(+) | intracellular | 1.2.1.16, 1.2.1.79 | Noca_0646 or Noca_0692 or Noca_1116 or Noca_4188 or Noca_4473 or Noca_4598 or MetaCyc_GH4V_4877_MONOMER or MetaCyc_GH4V_4888_MONOMER or MetaCyc_GH4V_3682_MONOMER or MetaCyc_GH4V_4519_MONOMER or MetaCyc_GH4V_658_MONOMER or MetaCyc_GH4V_706_MONOMER or MetaCyc_GH4V_1135_MONOMER or MetaCyc_GH4V_4528_MONOMER or MetaCyc_GH4V_4653_MONOMER | -
butanoyl-CoA:NADP+ 2,3-oxidoreductase | H(+) + crotonoyl-CoA(4-) + NADPH ⇌ butanoyl-CoA + NADP(+) | intracellular | 1.3.1.86 | MetaCyc_GH4V_3555_MONOMER | -
Butanoyl-CoA:acetate CoA-transferase | acetyl-CoA(4-) + butyrate ⇌ butanoyl-CoA + acetate | intracellular | 2.8.3.8 | MetaCyc_GH4V_341_MONOMER or MetaCyc_GH4V_1034_MONOMER | -
(E)-Glutaconate CoA-transferase | H(+) + 2-hydroxyglutarate(2-) + acetyl-CoA(4-) ⇌ acetate + 2-Hydroxyglutaryl-CoA | intracellular | 2.8.3.12 | Noca_4813 | -
Succinate-semialdehyde:NAD+ oxidoreductase | 2 H(+) + NADH(2-) + succinate(2-) ⇌ 4-oxobutanoate + H2O + NAD(+) | intracellular | 1.2.1.16, 1.2.1.24 | Noca_0646 or Noca_0692 or Noca_1116 or Noca_4188 or Noca_4473 or Noca_4598 | -
4-aminobutanoate:2-oxoglutarate aminotransferase | 4-oxobutanoate + L-glutamate ⇌ 4-aminobutanoate + 2-oxoglutarate | intracellular | 2.6.1.19 | Noca_0645 or Noca_3205 or MetaCyc_GH4V_657_MONOMER or MetaCyc_GH4V_3250_MONOMER | -
4-aminobutyrate transaminase (pyruvate dependent) | 4-oxobutanoate + L-alanine zwitterion ⇌ 4-aminobutanoate + pyruvate | intracellular | 2.6.1.-, 2.6.1.96 | Noca_0645 or Noca_3205 | -
pyruvate:ferredoxin 2-oxidoreductase (CoA-acetylating) | H(+) + CO(2) + reduced ferredoxin + acetyl-CoA(4-) ⇌ CoA + oxidized ferredoxin + pyruvate | intracellular | 1.2.7.-, 1.2.7.1 | Noca_2359 or Noca_2360 or Noca_2361 or Noca_1993 or Noca_2105 or Noca_2304 or Noca_3517 or Noca_3518 or Noca_3769 or Noca_3770 or Noca_4453 or Noca_4507 or Noca_4508 or Noca_4509 or Noca_4858 or MetaCyc_GH4V_2394_MONOMER or MetaCyc_GH4V_2395_MONOMER or MetaCyc_GH4V_2396_MONOMER | -
pyruvate:pyruvate acetaldehydetransferase (decarboxylating) | H(+) + 2 pyruvate ⇌ CO(2) + 2-acetyllactate | intracellular | 2.2.1.6, 4.1.3.18 | Noca_3391 or Noca_3392 or MetaCyc_GH4V_3438_MONOMER or MetaCyc_GH4V_3439_MONOMER | -
Acetyl-CoA:formate C-acetyltransferase | CoA + pyruvate ⇌ acetyl-CoA(4-) + formate | intracellular | 1.97.1.4, 2.3.1.54 | Noca_1993 or Noca_2105 or Noca_2304 or Noca_2359 or Noca_2360 or Noca_2361 or Noca_3517 or Noca_3518 or Noca_3769 or Noca_3770 or Noca_4453 or Noca_4507 or Noca_4508 or Noca_4509 or Noca_4858 | -
Acetyl-CoA:acetyl-CoA C-acetyltransferase | CoA + acetoacetyl-CoA(4-) ⇌ 2 acetyl-CoA(4-) | intracellular | 2.3.1.16, 2.3.1.9 | Noca_1371 or Noca_1797 or Noca_1828 or Noca_2734 or Noca_2740 or Noca_2764 or Noca_2847 or Noca_4142 or Noca_4563 | -
(S)-3-hydroxy-3-methylglutaryl-CoA acetoacetate-lyase (acetyl-CoA-forming) | acetoacetate + acetyl-CoA(4-) ⇌ (3S)-3-hydroxy-3-methylglutaryl-CoA(5-) | intracellular | 4.1.3.4 | Noca_0149 or MetaCyc_GH4V_152_MONOMER | -
succinyl-CoA:acetoacetate CoA-transferase | acetoacetate + succinyl-CoA(5-) ⇌ acetoacetyl-CoA(4-) + succinate(2-) | intracellular | 2.8.3.5 | Noca_0330 or Noca_0331 | -
Succinate:ubiquinone oxidoreductase | succinate(2-) + Ubiquinone ⇌ Ubiquinol + fumarate(2-) | intracellular | 1.3.5.1 | Noca_0198 or Noca_0203 or Noca_3547 or Noca_3548 or Noca_3551 or Noca_3552 or Noca_3553 | -
Maleate cis-trans-isomerase | fumarate(2-) ⇌ maleate(2-) | intracellular | 5.2.1.1 | - | -
(3R)-3-Hydroxybutanoyl-CoA hydro-lyase | H2O + crotonoyl-CoA(4-) ⇌ (R)-3-hydroxybutanoyl-CoA(4-) | intracellular | 1.1.1.36, 4.2.1.55 | MetaCyc_GH4V_4349_MONOMER | -

Genes: Noca_2359, Noca_2360, Noca_2361, Noca_1993, Noca_2105, Noca_2304, Noca_3517, Noca_3518, Noca_3769, Noca_3770, Noca_4453, Noca_4507, Noca_4508, Noca_4509, Noca_4858, MetaCyc_GH4V_2394_MONOMER, MetaCyc_GH4V_2395_MONOMER, MetaCyc_GH4V_2396_MONOMER, Noca_3506, Noca_0046, Noca_1832, Noca_2604, Noca_4130, Noca_4554, Noca_0437, Noca_4562, Noca_1784, Noca_4074, Noca_4294, Noca_0288, Noca_0802, Noca_2127, Noca_2726, Noca_2743, Noca_4139, MetaCyc_GH4V_874_MONOMER, MetaCyc_GH4V_879_MONOMER, MetaCyc_GH4V_2162_MONOMER, Noca_1371, Noca_1797, Noca_1828, Noca_2734, Noca_2740, Noca_2764, Noca_2847, Noca_4142, Noca_4563, Noca_0149, MetaCyc_GH4V_152_MONOMER, Noca_0330, Noca_0331, Noca_0646, Noca_0692, Noca_1116, Noca_4188, Noca_4473, Noca_4598, MetaCyc_GH4V_4877_MONOMER, MetaCyc_GH4V_4888_MONOMER, MetaCyc_GH4V_3682_MONOMER, MetaCyc_GH4V_4519_MONOMER, MetaCyc_GH4V_658_MONOMER, MetaCyc_GH4V_706_MONOMER, MetaCyc_GH4V_1135_MONOMER, MetaCyc_GH4V_4528_MONOMER, MetaCyc_GH4V_4653_MONOMER, Noca_0645, Noca_3205, MetaCyc_GH4V_657_MONOMER, MetaCyc_GH4V_3250_MONOMER, Noca_3391, Noca_3392, MetaCyc_GH4V_3438_MONOMER, MetaCyc_GH4V_3439_MONOMER, MetaCyc_GH4V_1822_MONOMER, Noca_1650, Noca_2150, Noca_4813, Noca_0198, Noca_0203, Noca_3547, Noca_3548, Noca_3551, Noca_3552, Noca_3553, MetaCyc_GH4V_3555_MONOMER, MetaCyc_GH4V_4349_MONOMER, MetaCyc_GH4V_341_MONOMER, MetaCyc_GH4V_1034_MONOMER

Subsystem: Butanoate metabolism